Cardiolipin Biosynthesis CL(18:0/22:5(4Z,7Z,10Z,13Z,16Z)/20:4(5Z,8Z,11Z,14Z)/20:5(5Z,8Z,11Z,14Z,17Z)) (SMP0213431)

Organism: Homo sapiens
Category: Metabolite Pathway / Metabolic

Description:
Cardiolipin (CL) is an important component of the inner mitochondrial membrane where it constitutes about 20% of the total lipid composition. It is essential for the optimal function of numerous enzymes that are involved in mitochondrial energy metabolism (Wikipedia). Cardiolipin biosynthesis occurs mainly in the mitochondria, but there also exists an alternative synthesis route for CDP-diacylglycerol that takes place in the endoplasmic reticulum. This second route may supplement this pathway. All membrane-localized enzymes are coloured dark green in the image. First, dihydroxyacetone phosphate (or glycerone phosphate) from glycolysis is used by the cytosolic enzyme glycerol-3-phosphate dehydrogenase [NAD(+)] to synthesize sn-glycerol 3-phosphate. Second, the mitochondrial outer membrane enzyme glycerol-3-phosphate acyltransferase esterifies an acyl-group to the sn-1 position of sn-glycerol 3-phosphate to form 1-acyl-sn-glycerol 3-phosphate (lysophosphatidic acid or LPA). Third, the enzyme 1-acyl-sn-glycerol-3-phosphate acyltransferase converts LPA into phosphatidic acid (PA or 1,2-diacyl-sn-glycerol 3-phosphate) by esterifying an acyl-group to the sn-2 position of the glycerol backbone. PA is then transferred to the inner mitochondrial membrane to continue cardiolipin synthesis. Fourth, magnesium-dependent phosphatidate cytidylyltransferase catalyzes the conversion of PA into CDP-diacylglycerol. Fifth, CDP-diacylglycerol--glycerol-3-phosphate 3-phosphatidyltransferase synthesizes phosphatidylglycerophosphate (PGP). Sixth, phosphatidylglycerophosphatase and protein-tyrosine phosphatase dephosphorylates PGP to form phosphatidylglycerol (PG). Last, cardiolipin synthase catalyzes the synthesis of cardiolipin by transferring a phosphatidyl group from a second CDP-diacylglycerol to PG. It requires a divalent metal cation cofactor.

Reactions among these elements:
1. Dihydroxyacetone phosphate + NADH => Glycerol 3-phosphate + NAD; enzyme: Glycerol-3-phosphate dehydrogenase [NAD(+)], cytoplasmic (GPD1)
2. LysoPA(18:0/0:0) + Osbondoyl-CoA => PA(18:0/22:5(4Z,7Z,10Z,13Z,16Z)) + Coenzyme A; enzyme: 1-Acyl-sn-glycerol-3-phosphate acyltransferase epsilon (AGPAT5)
3. Cytidine triphosphate + PA(18:0/22:5(4Z,7Z,10Z,13Z,16Z)) => Pyrophosphate + CDP-DG(18:0/22:5(4Z,7Z,10Z,13Z,16Z)); enzyme: Phosphatidate cytidylyltransferase 2 (CDS2)
4. CDP-DG(18:0/22:5(4Z,7Z,10Z,13Z,16Z)) + Glycerol 3-phosphate => PGP(18:0/22:5(4Z,7Z,10Z,13Z,16Z)) + Cytidine monophosphate; enzyme: CDP-diacylglycerol--glycerol-3-phosphate 3-phosphatidyltransferase, mitochondrial (PGS1)

Proteins:
Glycerol-3-phosphate dehydrogenase [NAD(+)], cytoplasmic (GPD1, P21695); 1-Acyl-sn-glycerol-3-phosphate acyltransferase epsilon (AGPAT5, Q9NUQ2); Phosphatidate cytidylyltransferase 2 (CDS2, O95674); CDP-diacylglycerol--glycerol-3-phosphate 3-phosphatidyltransferase, mitochondrial (PGS1, Q32NB8); Phosphatidylglycerophosphatase and protein-tyrosine phosphatase 1 (PTPMT1, Q8WUK0); Cardiolipin synthase (CRLS1, Q9UJA2); Glycerol-3-phosphate acyltransferase

Genes in the diagram:
GPAM

Metabolites:
CDP-DG(18:0/22:5(4Z,7Z,10Z,13Z,16Z)); CDP-DG(20:4(5Z,8Z,11Z,14Z)/20:5(5Z,8Z,11Z,14Z,17Z)); Coenzyme A; Cytidine monophosphate; Cytidine triphosphate; Dihydroxyacetone phosphate; Glycerol 3-phosphate; Heptadecanoyl-CoA; Hydrogen Ion; LysoPA(18:0/0:0); NAD; NADH; Osbondoyl-CoA; PA(18:0/22:5(4Z,7Z,10Z,13Z,16Z)); PG(16:0/16:0); PGP(18:0/22:5(4Z,7Z,10Z,13Z,16Z)); Phosphate; Pyrophosphate; Water

References:
PMID 16678169, PMID 21173190, PMID 22409430, PMID 16460752, PMID 24549054, PMID 7772607, PMID 14702039, PMID 17974005